One subsystem of Andres (Talon-Jost/SynCom), a genome-scale metabolic model of an organism or community that the file does not name: 12 reactions and 3 genes.

1. L-tryptophan:oxygen 2,3-oxidoreductase (decyclizing), EC 1.13.11.11, 1.13.11.52
   O2 + L-Tryptophan -> N-Formylkynurenine  (cytosol)
   Genes: gnl_DSMZ_unitig_0_quiver_consensus_844451_845338
   KEGG R00678; MetaNetX MNXR104944

2. N-Formyl-L-kynurenine amidohydrolase, EC 3.5.1.9
   H2O + N-Formylkynurenine <-> H+ + Formate + L-Kynurenine  (cytosol)
   Genes: gnl_DSMZ_unitig_0_quiver_consensus_843775_844401
   KEGG R01959; MetaNetX MNXR99596

3. N-Formylanthranilate amidohydrolase, EC 3.5.1.9
   H2O + Formylanthranilate <-> H+ + Formate + Anthranilate  (cytosol)
   Genes: gnl_DSMZ_unitig_0_quiver_consensus_843775_844401
   KEGG R00988; MetaNetX MNXR106774

4. Aryl-formylamine amidohydrolase, EC 3.5.1.9
   H2O + 5-Hydroxy-N-formylkynurenine <-> H+ + Formate + 5-Hydroxykynurenine  (cytosol)
   Genes: gnl_DSMZ_unitig_0_quiver_consensus_843775_844401
   MetaNetX MNXR109212

5. L-Kynurenine hydrolase, EC 3.7.1.3
   H2O + L-Kynurenine -> H+ + L-Alanine + Anthranilate  (cytosol)
   Genes: gnl_DSMZ_unitig_0_quiver_consensus_4352625_4351483
   KEGG R00987; MetaNetX MNXR100946

6. Formylkynurenine hydrolase, EC 3.7.1.3
   H2O + N-Formylkynurenine -> H+ + L-Alanine + Formylanthranilate  (cytosol)
   Genes: gnl_DSMZ_unitig_0_quiver_consensus_4352625_4351483
   KEGG R03936; MetaNetX MNXR108539

7. 3-Hydroxy-L-kynurenine hydrolase, EC 3.7.1.3
   H2O + 3-Hydroxy-L-kynurenine -> H+ + L-Alanine + 3-Hydroxyanthranilate  (cytosol)
   Genes: gnl_DSMZ_unitig_0_quiver_consensus_4352625_4351483
   KEGG R02668; MetaNetX MNXR100656

8. 5-hydroxy-L-tryptophan:oxygen 2,3-dioxygenase (indole-decyclizing), EC 1.13.11.11, 1.13.11.52
   O2 + 5-Hydroxy-L-tryptophan -> 5-Hydroxy-N-formylkynurenine  (cytosol)
   Genes: gnl_DSMZ_unitig_0_quiver_consensus_844451_845338
   MetaNetX MNXR107677

9. 5-hydroxytryptamine:oxygen 2,3-dioxygenase (indole-decyclizing), EC 1.13.11.11, 1.13.11.52
   O2 + Serotonin -> Formyl-5-hydroxykynurenamine  (cytosol)
   Genes: gnl_DSMZ_unitig_0_quiver_consensus_844451_845338
   KEGG R02909; MetaNetX MNXR107819

10. melatonin:oxygen 2,3-dioxygenase (indole-decyclizing), EC 1.13.11.11, 1.13.11.52
   O2 + Melatonin -> Formyl-N-acetyl-5-methoxykynurenamine  (cytosol)
   Genes: gnl_DSMZ_unitig_0_quiver_consensus_844451_845338
   KEGG R03628; MetaNetX MNXR108308

11. D-tryptophan:oxygen 2,3-oxidoreductase (decyclizing), EC 1.13.11.11, 1.13.11.52
   O2 + D-Tryptophan -> N-Formyl-D-kynurenine  (cytosol)
   Genes: gnl_DSMZ_unitig_0_quiver_consensus_844451_845338
   KEGG R07362; MetaNetX MNXR111023

12. Kynureninase, EC 3.7.1.3
   H2O + 3-Hydroxykynurenine -> H+ + L-Alanine + 3-Hydroxyanthranilate  (cytosol)
   Genes: gnl_DSMZ_unitig_0_quiver_consensus_4352625_4351483

Genes: gnl_DSMZ_unitig_0_quiver_consensus_844451_845338, gnl_DSMZ_unitig_0_quiver_consensus_4352625_4351483, gnl_DSMZ_unitig_0_quiver_consensus_843775_844401

Subsystem: L-tryptophan degradation I (via anthranilate)